Reactions with no subsystem in an organism or community that the file does not name
Subsystem of C_bolteae (behzadk/ParaGEM), a genome-scale metabolic model of an organism or community that the file does not name. It holds 19 reactions and 20 genes.

1. Alcohol dehydrogenase (propanol), EC 1.1.1.202
   NAD+ + 1-Propanol <=> H+ + NADH + Propanal  (cytosol)
   Genes: EDP14648_1

2. Alcohol dehydrogenase (butanol) NADP depnedent, EC 1.1.1, 1.1.1.-, 1.1.1.1
   NADP+ + Butanol => Butanal + H+ + NADPH  (cytosol)
   Genes: EDP18782_1

3. Arsenate reductase (thioredoxin), EC 1.20.4.4
   Arsenate + Reduced thioredoxin => Arsenite + H2O + Oxidized thioredoxin  (cytosol)

4. Cystathionine b synthase
   L-Homocysteine + L-Serine => H2O + L Cystathionine  (cytosol)

5. Cystathionine g lyase
   H2O + L Cystathionine => 2-Oxobutanoate + L-Cysteine + Ammonium  (cytosol)
   Genes: EDP17824_1

6. Cysteine lyase (nadph)
   L-Cysteine + H+ + NADPH => L-Alanine + Hydrogen sulfide + NADP+  (cytosol)
   Genes: EDP17904_1

7. Biomass reaction
   0.0002165 10-Formyltetrahydrofolate + 0.498716 L-Alanine + 0.0002165 S-Adenosyl-L-methionine + 0.28717 L-Arginine + 0.234029 L-Asparagine + 0.234029 L-Aspartate + 52.5472 ATP + 0.00505328 Calcium + 0.00505328 Chloride + 0.00055921 CoA + 9.70851e-05 Co2+ + 0.129616 CTP + 0.000688333 Cu2+ + 0.0889105 L-Cysteine + 0.0254033 DATP + 0.0262295 DCTP + 0.0262295 DGTP + 0.0254033 DTTP + 0.0002165 FAD + 0.00651927 Fe2+ + 0.00758041 Fe3+ + 0.255489 L-Glutamine + 0.255489 L-Glutamate + 0.59478 Glycine + 0.000970851 Glycerol teichoic acid n45 unlinked unsubstituted + 0.000970851 Glycerol teichoic acid n45 unlinked D ala substituted + 0.000970851 Glycerol teichoic acid n45 unlinked glucose substituted + 0.208826 GTP + 47.1848 H2O + 0.0919765 L-Histidine + 0.28206 L-Isoleucine + 0.189503 Potassium + 0.437399 L-Leucine + 4.85426e-05 Lipoteichoic acid n24 linked glucose substituted + 4.85426e-05 Lipoteichoic acid n24 linked N acetyl D glucosamine + 4.85426e-05 Lipoteichoic acid n24 linked D alanine substituted + 4.85426e-05 Lipoteichoic acid n24 linked unsubstituted + 0.333158 L-Lysine + 0.149206 L-Methionine + 0.00842213 Magnesium + 0.0002165 5,10-Methylenetetrahydrofolate + 0.000670858 Mn2+ + 9.70851e-05 Menaquinol 8 + 0.00177763 NAD+ + 0.00043397 NADP+ + 0.00970851 Peptidoglycan subunit of Bacillus subtilis + 0.179865 L-Phenylalanine + 0.214611 L-Proline + 0.0002165 Pyridoxal 5'-phosphate + 0.0002165 Riboflavin + 0.209502 L-Serine + 0.00421155 Sulfate + 0.0002165 5,6,7,8-Tetrahydrofolate + 0.0002165 Thiamine diphosphate + 0.246292 L-Threonine + 0.0551861 L-Tryptophan + 0.133876 L-Tyrosine + 0.139904 UTP + 0.410827 L-Valine + 0.00033106 Zinc => 52.3774 ADP + 52.3774 H+ + 52.3732 Phosphate + 0.751345 Diphosphate  (cytosol)

8. 3 hydroxyacyl CoA dehydratase  3 hydroxydodecanoyl CoA
   (S)-3-Hydroxydodecanoyl-CoA <=> H2O + Trans Dodec 2 enoyl CoA  (cytosol)
   Genes: EDP18557_1

9. 3 hydroxyacyl CoA dehydrogenase  acetoacetyl CoA
   Acetoacetyl-CoA + H+ + NADH <=> NAD+ + S 3 Hydroxybutyryl CoA  (cytosol)
   Genes: EDP17857_1

10. 3 hydroxyacyl CoA dehydratase  3 hydroxybutanoyl CoA
   S 3 Hydroxybutyryl CoA <=> Crotonoyl-CoA + H2O  (cytosol)
   Genes: EDP18557_1

11. Acetohydroxy acid isomeroreductase, EC 1.1.1.86
   (S)-2-Acetolactate + H+ + NADPH => (R)-2,3-Dihydroxy-3-methylbutanoate + NADP+  (cytosol)
   Genes: EDP14785_1

12. NADH oxidase, EC 1.6.3.3
   H+ + NADH + O2 => Hydrogen peroxide + NAD+  (cytosol)
   Genes: EDP14715_1 and EDP14716_1

13. Phosphoglycerate mutase, EC 5.4.2.12
   3-Phospho-D-glycerate <=> D-Glycerate 2-phosphate  (cytosol)
   Genes: EDP14674_1 or EDP16719_1 or EDP18441_1

14. Carbon monoxide dehydrogenase / acetyl-CoA synthase 2
   H2O + Carbon monoxide + Ferredoxin (oxidized form 4:2) => CO2 + 2 H+ + Ferredoxin (reduced form 4:2)  (cytosol)
   Genes: EDP17387_1 and EDP17388_1 and EDP17389_1

15. Ferredoxin : nadp reductase
   H+ + NADH + 2 NADP+ + Ferredoxin (reduced form 4:2) => NAD+ + 2 NADPH + Ferredoxin (oxidized form 4:2)  (cytosol)
   Genes: EDP16709_1

16. Pyruvate synthase
   CoA + Pyruvate + Ferredoxin (oxidized form 4:2) <=> Acetyl-CoA + CO2 + H+ + Ferredoxin (reduced form 4:2)  (cytosol)
   Genes: EDP17680_1

17. Sulfite reductase (ferredoxin dependent)
   8 H+ + Sulfite + 3 Ferredoxin (reduced form 4:2) => 3 H2O + Hydrogen sulfide + 3 Ferredoxin (oxidized form 4:2)  (cytosol)
   Genes: EDP19026_1 and EDP19027_1

18. Cysteine transaminase irreversible, EC 2.6.1.3
   L-Glutamate + Mercaptopyruvate => 2-Oxoglutarate + L-Cysteine  (cytosol)

19. LL-diaminopimelate aminotransferase, EC 2.6.1.83
   LL-2,6-Diaminoheptanedioate + 2-Oxoglutarate => L-Glutamate + H+ + H2O + 2,3,4,5-Tetrahydrodipicolinate  (cytosol)
   Genes: EDP16918_1